Organism: Mus musculus
Category: Metabolic
Propagated by homology from PW036210

## Summary
A triglyceride (TG, triacylglycerol, TAG, or triacylglyceride) is an ester derived from glycerol and three fatty acids. Triglycerides are the main constituents of body fat in humans and other animals, as well as vegetable fat. They are also present in the blood to enable the bidirectional transference of adipose fat and blood glucose from the liver, and are a major component of human skin oils. (Wikipedia) De novo biosynthesis of triglycerides is also known as the phosphatidic acid pathway, and it is mainly associated with the liver and adipose tissue. All membrane-localized enzymes are coloured dark green in the image. First, dihydroxyacetone phosphate (or glycerone phosphate) from glycolysis is used by the cytosolic enzyme glycerol-3-phosphate dehydrogenase [NAD(+)] to synthesize sn-glycerol 3-phosphate. Second, the mitochondrial outer membrane enzyme glycerol-3-phosphate acyltransferase esterifies an acyl-group to the sn-1 position of sn-glycerol 3-phosphate to form 1-acyl-sn-glycerol 3-phosphate (lysophosphatidic acid or LPA). The next three steps are localized to the endoplasmic reticulum membrane. The enzyme 1-acyl-sn-glycerol-3-phosphate acyltransferase converts LPA into phosphatidic acid (1,2-diacyl-sn-glycerol 3-phosphate) by esterifying an acyl-group to the sn-2 position of the glycerol backbone. Next, magnesium-dependent phosphatidate phosphatase catalyzes the conversion of phosphatidic acid into diacylglycerol. Last, the enzyme diacylglycerol O-acyltransferase synthesizes triacylglycerol from diacylglycerol and a fatty acyl-CoA.

## Proteins
Glycerol-3-phosphate dehydrogenase [NAD(+)], cytoplasmic (Gpd1, P13707); Glycerol-3-phosphate dehydrogenase [NAD(+)], cytoplasmic (Gpd1, Q5DTS5); Glycerol-3-phosphate acyltransferase; 1-acyl-sn-glycerol-3-phosphate acyltransferase

## Genes in the diagram
Gpam, Agpat1, Lpin1, Dgat1

## Metabolites
Coenzyme A; Decanoyl-CoA; DG(21:0/10:0/0:0); Dihydroxyacetone phosphate; Glycerol 3-phosphate; Heneicosanoyl-CoA; Hydrogen Ion; Isooctadecanoyl-CoA; LysoPA(21:0/0:0); NAD; NADH; PA(21:0/10:0); Phosphate; TG(21:0/10:0/i-18:0); Water

## Reactions among these elements
1. Dihydroxyacetone phosphate + NADH => Glycerol 3-phosphate + NAD; enzyme: Glycerol-3-phosphate dehydrogenase [NAD(+)], cytoplasmic (Gpd1)
2. Heneicosanoyl-CoA + Glycerol 3-phosphate => Coenzyme A + LysoPA(21:0/0:0); enzyme: Glycerol-3-phosphate acyltransferase (Gpam)
3. LysoPA(21:0/0:0) + Decanoyl-CoA => Coenzyme A + PA(21:0/10:0); enzyme: 1-Acyl-sn-glycerol-3-phosphate acyltransferase (Agpat2)
4. PA(21:0/10:0) + Water => DG(21:0/10:0/0:0) + Phosphate; enzyme: Phosphatidate phosphatase (Lpin1)
5. DG(21:0/10:0/0:0) + Isooctadecanoyl-CoA => TG(21:0/10:0/i-18:0) + Coenzyme A; enzyme: Diacylglycerol O-acyltransferase

Pathway: De Novo Triacylglycerol Biosynthesis TG(21:0/10:0/i-18:0) (PW143318)